Model Exported from COBRA Toolbox (hongzhonglu/yeast_GEM_multi_omics_analysis): One carbon pool by folate
Organism: Saccharomyces cerevisiae S288C
7 reactions and 4 genes.

1. 5,10-methylenetetrahydrofolate reductase (NADPH) (r_0080)
   5,10-methylenetetrahydrofolate + H+ + NADPH -> 5-methyltetrahydrofolate + NADP(+)  (cytoplasm)
   Genes: MET13 [YGL125W] or MET12 [YPL023C]
   Note: model.S(601,63) curated (PR #222)

2. methylenetetrahydrofolate dehydrogenase (NADP) (r_0732)
   5,10-methylenetetrahydrofolate + NADP(+) <-> 5,10-methenyl-THF + NADPH  (cytoplasm)
   Genes: ADE3 [YGR204W]

3. methenyltetrahydrofolate cyclohydrolase (r_0725)
   5,10-methenyl-THF + H2O <-> 10-formyl-THF + H+  (cytoplasm)
   Genes: ADE3 [YGR204W]

4. formate-tetrahydrofolate ligase (r_0446)
   ATP + formate + THF <-> 10-formyl-THF + ADP + phosphate  (cytoplasm)
   Genes: ADE3 [YGR204W]

5. 5-formethyltetrahydrofolate cyclo-ligase (r_0084)
   5-formyltetrahydrofolic acid + ATP -> 5,10-methenyl-THF + ADP + phosphate  (cytoplasm)
   Genes: FAU1 [YER183C]

6. 5-formethyltetrahydrofolate cyclo-ligase (r_1623)
   5-formyltetrahydrofolic acid + ATP -> 5,10-methenyl-THF + ADP + phosphate  (cytoplasm)
   Genes: FAU1 [YER183C]

7. 5-formyltetrahydrofolate:10-formyltetrahydrofolate isomerase (r_1624)
   5-formyltetrahydrofolic acid + ATP + H2O -> 10-formyl-THF + ADP + H+ + phosphate  (cytoplasm)
   Genes: FAU1 [YER183C]